One subsystem of YT_bin_6_pep (JianfengLiu1/Biohydrogen_GEMs_iMeta), a genome-scale metabolic model of an organism or community that the file does not name: 10 reactions and 7 genes.
The model file names no subsystems; reactions are grouped by the subsystem or pathway that their identifiers have in BiGG, VMH, KEGG or MetaCyc, so a group may be only a fragment of its pathway.

1. Acetate kinase, EC 2.7.2.1, 2.7.2.15
   Acetate + ATP <-> Acetyl phosphate + ADP  (cytosol)
   Genes: YT_bin_6_GM000018

2. Phosphotransacetylase, EC 2.3.1.8
   Acetyl-CoA + Phosphate <-> Acetyl phosphate + Coenzyme A  (cytosol)
   Genes: YT_bin_6_GM000242

3. ITPOXAL
   CO2 + IDP + Phosphoenolpyruvate -> ITP + Oxaloacetate  (cytosol)

4. Oxaloacetate decarboxylase, EC 1.1.1.38, 1.1.1.40, 4.1.1.3
   H+ + Oxaloacetate -> CO2 + Pyruvate  (cytosol)
   Genes: YT_bin_6_GM000279 or YT_bin_6_GM001073

5. D-lactate dehydrogenase, EC 1.1.1.28
   D-Lactate + Nicotinamide adenine dinucleotide <-> H+ + Nicotinamide adenine dinucleotide - reduced + Pyruvate  (cytosol)
   Genes: YT_bin_6_GM000928

6. Pyruvate formate lyase, EC 2.3.1.54
   Coenzyme A + Pyruvate -> Acetyl-CoA + Formate  (cytosol)
   Genes: YT_bin_6_GM000551

7. Succinyl-CoA:acetate CoA transferase, EC 2.8.3.18
   Acetate + Succinyl-CoA <-> Acetyl-CoA + Succinate  (cytosol)

8. Pyruvate decarboxylase, EC 4.1.1.1
   H+ + Pyruvate -> Acetaldehyde + CO2  (cytosol)

9. Oxaloacetate decarboxylase sodium pump
   H+ [cytosol] + 2 Sodium [cytosol] + Oxaloacetate [cytosol] -> CO2 [cytosol] + 2 Sodium [periplasm] + Pyruvate [cytosol]
   Genes: YT_bin_6_GM001073

10. Sodium transport out via ABC system, EC 3.6.3.15, 3.6.3.7
   ATP [cytosol] + H2O [cytosol] + Sodium [cytosol] -> ADP [cytosol] + H+ [cytosol] + Sodium [extracellular space] + Phosphate [cytosol]
   Genes: YT_bin_6_GM000764

Genes: YT_bin_6_GM000018, YT_bin_6_GM000928, YT_bin_6_GM000764, YT_bin_6_GM000279, YT_bin_6_GM001073, YT_bin_6_GM000551, YT_bin_6_GM000242

Subsystem: Pyruvate metabolism